Alanine, aspartate and glutamate metabolism in Ligilactobacillus aviarius
Subsystem of Lactobacillus aviarius strain UMNLAv11 (Tjmoutinho/Lactobacillus), a genome-scale metabolic model of Ligilactobacillus aviarius. It holds 6 reactions and 5 genes.
The model file names no subsystems; reactions are grouped by the subsystem or pathway that their identifiers have in BiGG, VMH, KEGG or MetaCyc, so a group may be only a fragment of its pathway.

- H2O + 2 ATP + CO2 + NH3 <-> 2 ADP + Phosphate + 3 H+ + Carbamoylphosphate in the cytosol. Carbon-dioxide:ammonia ligase (ADP-forming,carbamate-phosphorylating) (EC 6.3.4.16, 6.3.4.16-), encoded by 1606__SBML_DOT;SBML_DOT__peg_._114.
- 2-Oxoglutarate + L-Aspartate <-> L-Glutamate + Oxaloacetate in the cytosol. L-Aspartate:2-oxoglutarate aminotransferase (EC 2.6.1.1), encoded by 1606__SBML_DOT;SBML_DOT__peg_._78.
- ATP + NH3 + L-Glutamate -> ADP + Phosphate + L-Glutamine + H+ in the cytosol. L-Glutamate:ammonia ligase (ADP-forming) (EC 6.3.1.2), encoded by 1606__SBML_DOT;SBML_DOT__peg_._1394.
- H2O + L-Glutamine -> NH3 + L-Glutamate in the cytosol. L-Glutamine amidohydrolase (EC 3.5.1.2, 3.5.1.38, 6.3.5.4), encoded by 1606__SBML_DOT;SBML_DOT__peg_._61.
- L-Glutamate + H+ -> CO2 + GABA in the cytosol. L-glutamate 1-carboxy-lyase (4-aminobutanoate-forming) (EC 4.1.1.15), encoded by 1606__SBML_DOT;SBML_DOT__peg_._772.
- NADPH + 2-Oxoglutarate + L-Glutamine + H+ -> NADP + 2 L-Glutamate in the cytosol. L-Glutamate:NADP+ oxidoreductase (transaminating) (EC 1.4.1.13), no gene assigned.